Pentose phosphate pathway in Alteromonas macleodii AltDE1
Subsystem of Path2Models BMID000000142257, a genome-scale metabolic model of Alteromonas macleodii AltDE1. It holds 20 reactions and 25 genes.
The model assigns no subsystems; reactions are grouped by the KEGG pathway of their KEGG reaction, so a group may be only a fragment of its pathway. Arrows are two-way because the pipeline did not curate directions.

- D-fructofuranose 1,6-bisphosphate(4-) ⇌ D-glyceraldehyde 3-phosphate + glycerone phosphate in the intracellular. D-fructose-1,6-bisphosphate D-glyceraldehyde-3-phosphate-lyase (glycerone-phosphate-forming) (EC 4.1.2.13), encoded by amad1_04080.
- pyruvate + D-glyceraldehyde 3-phosphate ⇌ 2-dehydro-3-deoxy-6-phosphonato-D-gluconate(3-) in the intracellular. 2-dehydro-3-deoxy-D-gluconate-6-phosphate D-glyceraldehyde-3-phosphate-lyase (EC 4.1.2.-, 4.1.2.14), encoded by amad1_12150 or amad1_12225 or amad1_20310.
- H2O + 2-dehydro-3-deoxy-6-phosphonato-D-gluconate(3-) ⇌ 6-phosphonatooxy-D-gluconate in the intracellular. 6-Phospho-D-gluconate hydro-lyase(2-dehydro-3-deoxy-6-phospho-D-gluconate-forming) (EC 4.2.1.12), encoded by amad1_12160 or amad1_12235 or amad1_20320.
- CO(2) + D-ribulose 5-phosphate(2-) + NADPH ⇌ 6-phosphonatooxy-D-gluconate + NADP(+) in the intracellular. 6-phospho-D-gluconate:NADP+ 2-oxidoreductase (decarboxylating) (EC 1.1.1.-, 1.1.1.44), encoded by amad1_12120.
- H2O + 6-O-phosphono-D-glucono-1,5-lactone ⇌ H(+) + 6-phosphonatooxy-D-gluconate in the intracellular. 6-Phospho-D-glucono-1,5-lactone lactonohydrolase (EC 3.1.1.31), encoded by amad1_12165 or amad1_12240 or amad1_20325.
- H(+) + 6-O-phosphono-D-glucono-1,5-lactone + NADPH ⇌ NADP(+) + beta-D-glucose 6-phosphate(2-) in the intracellular. D-glucose-6-phosphate:NADP+ 1-oxidoreductase (EC 1.1.1.49), encoded by amad1_12170 or amad1_12245 or amad1_20330.
- alpha-D-glucose 6-phosphate(2-) ⇌ beta-D-glucose 6-phosphate(2-) in the intracellular. alpha-D-Glucose 6-phosphate ketol-isomerase (EC 5.1.3.15, 5.3.1.9), encoded by amad1_15395 or amad1_12145.
- sedoheptulose 7-phosphate(2-) + D-glyceraldehyde 3-phosphate ⇌ D-xylulose 5-phosphate(2-) + D-ribose 5-phosphate in the intracellular. Sedoheptulose-7-phosphate:D-glyceraldehyde-3-phosphate glycolaldehyde transferase (EC 2.2.1.1), encoded by amad1_04065.
- H(+) + AMP + 5-phosphoribosyl diphosphate ⇌ ATP + D-ribose 5-phosphate in the intracellular. ATP:D-ribose-5-phosphate diphosphotransferase (EC 2.7.6.1), encoded by amad1_07715.
- H(+) + ADP + D-ribose 5-phosphate ⇌ ATP + beta-D-ribose in the intracellular. ATP:D-ribose 5-phosphotransferase (EC 2.7.1.15), encoded by amad1_14900.
- D-ribulose 5-phosphate(2-) ⇌ D-ribose 5-phosphate in the intracellular. D-ribose-5-phosphate aldose-ketose-isomerase (EC 5.3.1.20, 5.3.1.6), encoded by amad1_14920.
- alpha-D-ribose 1-phosphate(2-) ⇌ D-ribose 5-phosphate in the intracellular. D-Ribose 1,5-phosphomutase (EC 5.4.2.2, 5.4.2.7), encoded by amad1_07830.
- D-xylulose 5-phosphate(2-) ⇌ D-ribulose 5-phosphate(2-) in the intracellular. D-Ribulose-5-phosphate 3-epimerase (EC 5.1.3.1), encoded by amad1_02265.
- D-xylulose 5-phosphate(2-) + D-erythrose 4-phosphate(2-) ⇌ D-glyceraldehyde 3-phosphate + beta-D-fructofuranose 6-phosphate(2-) in the intracellular. D-Fructose 6-phosphate:D-glyceraldehyde-3-phosphate glycolaldehyde transferase (EC 2.2.1.1), encoded by amad1_04065.
- D-erythrose 4-phosphate(2-) + beta-D-fructofuranose 6-phosphate(2-) ⇌ sedoheptulose 7-phosphate(2-) + D-glyceraldehyde 3-phosphate in the intracellular. sedoheptulose-7-phosphate:D-glyceraldehyde-3-phosphate glyceronetransferase (EC 2.2.1.2), encoded by amad1_15390.
- H(+) + D-fructofuranose 1,6-bisphosphate(4-) + ADP ⇌ ATP + beta-D-fructofuranose 6-phosphate(2-) in the intracellular. ATP:D-fructose-6-phosphate 1-phosphotransferase (EC 2.7.1.11), encoded by amad1_10520 or amad1_01045.
- H2O + D-fructofuranose 1,6-bisphosphate(4-) ⇌ beta-D-fructofuranose 6-phosphate(2-) + phosphate in the intracellular. D-Fructose-1,6-bisphosphate 1-phosphohydrolase (EC 3.1.3.11), encoded by amad1_01045 or amad1_10520.
- beta-D-fructofuranose 6-phosphate(2-) ⇌ alpha-D-glucose 6-phosphate(2-) in the intracellular. alpha-D-Glucose 6-phosphate ketol-isomerase (EC 5.3.1.9), encoded by amad1_15395.
- H(+) + AMP + D-fructofuranose 1,6-bisphosphate(4-) ⇌ ADP + beta-D-fructofuranose 6-phosphate(2-) in the intracellular. ADP:D-fructose-6-phosphate 1-phosphotransferase (EC 2.7.1.146), encoded by amad1_01045 or amad1_10520.
- H(+) + 2-deoxy-D-ribofuranose 5-phosphate(2-) + ADP ⇌ ATP + Deoxyribose in the intracellular. R02750 (EC 2.7.1.15), encoded by amad1_14900.

Genes: amad1_04080, amad1_10520, amad1_01045, amad1_15395, amad1_12145, amad1_12150, amad1_12225, amad1_20310, amad1_14900, amad1_07715, amad1_04065, amad1_14920, amad1_02265, amad1_12120, amad1_12165, amad1_12240, amad1_20325, amad1_12170, amad1_12245, amad1_20330, amad1_12160, amad1_12235, amad1_20320, amad1_15390, amad1_07830